2-deoxy-D-ribose degradation I in an organism or community that the file does not name
Subsystem of filtered-Reactions.tbl (DriesClose/Validation-PaRMMoSaHN), a genome-scale metabolic model of an organism or community that the file does not name. It holds 3 reactions and 5 genes.

- deoxyribose-5-phosphate <=> Acetaldehyde + Glyceraldehyde3-phosphate in the cytosol. 2-deoxy-D-ribose-5-phosphate acetaldehyde-lyase (D-glyceraldehyde-3-phosphate-forming) (EC 4.1.2.4), encoded by NOEMGP_01000 or NOEMGP_05595.
- NAD + CoA + Acetaldehyde <=> H+ + NADH + Acetyl-CoA in the cytosol. acetaldehyde:NAD+ oxidoreductase (CoA-acetylating) (EC 1.2.1.10), encoded by NOEMGP_11310 or NOEMGP_12045 or NOEMGP_12995.
- NAD + CoA + Butanal <=> H+ + NADH + Butyryl-CoA in the cytosol. butanal:NAD+ oxidoreductase (CoA-acylating) (EC 1.2.1.57), encoded by NOEMGP_11310 or NOEMGP_12045 or NOEMGP_12995.

Genes: NOEMGP_11310, NOEMGP_12045, NOEMGP_12995, NOEMGP_01000, NOEMGP_05595